Glyoxylate and dicarboxylate metabolism - Corynebacterium glutamicum ATCC 21831
KEGG pathway cgj00630
Organism: Corynebacterium glutamicum ATCC 21831 (Prokaryotes > Bacteria > Actinomycetota > Corynebacterium)
Projected from a reference pathway through KEGG orthologs, so not all of it need apply to this organism.
Class: Metabolism > Carbohydrate metabolism

Glyoxylate cycle (module M00012, complete in this genome):
Step 1: Acetyl-CoA + Oxaloacetate <=> Citrate. Citrate + CoA <=> Acetyl-CoA + H2O + Oxaloacetate (R00351, EC 2.3.3.1, 2.3.3.5). Catalysed by citrate synthase: AR0_04700; 2-methylcitrate synthase: AR0_03885, AR0_04070.
Step 2: Citrate <=> cis-Aconitate. Citrate <=> cis-Aconitate + H2O (R01325, EC 4.2.1.3). Catalysed by aconitate hydratase A / 2-methylisocitrate dehydratase: acnA (AR0_08240).
Step 3: cis-Aconitate <=> Isocitrate. Isocitrate <=> cis-Aconitate + H2O (R01900, EC 4.2.1.3). Catalysed by aconitate hydratase A / 2-methylisocitrate dehydratase: acnA.
Step 4: Isocitrate => Glyoxylate. Isocitrate <=> Succinate + Glyoxylate (R00479, EC 4.1.3.1). Catalysed by isocitrate/methylisocitrate lyase: AR0_11155.
Step 5: Acetyl-CoA + Glyoxylate <=> (S)-Malate. (S)-Malate + CoA <=> Acetyl-CoA + H2O + Glyoxylate (R00472, EC 2.3.3.9). Catalysed by malate synthase: AR0_11150.
Step 6: (S)-Malate <=> Oxaloacetate. (S)-Malate + NAD+ <=> Oxaloacetate + NADH + H+ (R00342, EC 1.1.1.37). Catalysed by malate dehydrogenase: AR0_11395.

Further reactions:
* Acetyl-CoA => Acetoacetyl-CoA. 2 Acetyl-CoA <=> CoA + Acetoacetyl-CoA (R00238, EC 2.3.1.9). Catalysed by acetyl-CoA C-acetyltransferase: AR0_06325, AR0_11455.
* (2S)-Ethylmalonyl-CoA <=> (2R)-Ethylmalonyl-CoA (R09979, EC 5.1.99.1). Catalysed by methylmalonyl-CoA/ethylmalonyl-CoA epimerase: AR0_06585.
* Propanoyl-CoA => (S)-Methylmalonyl-CoA. ATP + Propanoyl-CoA + HCO3- <=> ADP + Orthophosphate + (S)-Methylmalonyl-CoA (R01859, EC 6.4.1.3). Catalysed by acetyl-CoA/propionyl-CoA/long-chain acyl-CoA carboxylase, biotin carboxylase, biotin carboxyl carrier protein: AR0_04090; acyl-CoA carboxylase epsilon subunit: AR0_04120.
* (S)-Methylmalonyl-CoA => (R)-Methylmalonyl-CoA. (R)-Methylmalonyl-CoA <=> (S)-Methylmalonyl-CoA (R02765, EC 5.1.99.1). Catalysed by methylmalonyl-CoA/ethylmalonyl-CoA epimerase: AR0_06585.
* 2-Phosphoglycolate => Glycolate. 2-Phosphoglycolate + H2O <=> Glycolate + Orthophosphate (R01334, EC 3.1.3.18). Catalysed by phosphoglycolate phosphatase: AR0_10680.
* Hydrogen peroxide => Oxygen. 2 Hydrogen peroxide <=> Oxygen + 2 H2O (R00009, EC 1.11.1.6). Catalysed by catalase: AR0_01570.
* Glycine => L-Serine. 5,10-Methylenetetrahydrofolate + Glycine + H2O <=> Tetrahydrofolate + L-Serine (R00945, EC 2.1.2.1). Catalysed by glycine hydroxymethyltransferase: AR0_05490.
* Glycine => Ammonia. Glycine + Tetrahydrofolate + NAD+ <=> 5,10-Methylenetetrahydrofolate + Ammonia + CO2 + NADH + H+ (R01221, EC 1.4.1.27). Catalysed by dihydrolipoyl dehydrogenase: AR0_02365.
* 2-Oxoglutarate + Glyoxylate => 2-Hydroxy-3-oxoadipate. 2-Hydroxy-3-oxoadipate + CO2 <=> 2-Oxoglutarate + Glyoxylate (R00474, EC 2.2.1.5). Catalysed by multifunctional 2-oxoglutarate metabolism enzyme: kgd (AR0_06145).
* L-Glutamate => L-Glutamine. ATP + L-Glutamate + Ammonia <=> ADP + Orthophosphate + L-Glutamine (R00253, EC 6.3.1.2). Catalysed by glutamine synthetase: AR0_10530, AR0_10630.
* Hydroxypyruvate <=> 2-Hydroxy-3-oxopropanoate (R01394, EC 5.3.1.22). Catalysed by hydroxypyruvate isomerase: AR0_10015.
* D-Glycerate => 2-Phospho-D-glycerate. D-Glycerate + ATP <=> 2-Phospho-D-glycerate + ADP (R08572, EC 2.7.1.165). Catalysed by glycerate 2-kinase: AR0_09815.
* N-Formylderivatives => Formate. 10-Formyltetrahydrofolate + H2O <=> Formate + Tetrahydrofolate (R00944, EC 3.5.1.10). Catalysed by formyltetrahydrofolate deformylase: AR0_02465.

Modules complete in this genome:
* Glyoxylate cycle (M00012)
